Primary bile acid biosynthesis in an organism or community that the file does not name
Subsystem of S81_minglc_871_04-11-2021 (andreas-wagner-uzh/community-assembly-2022), a genome-scale metabolic model of an organism or community that the file does not name. It holds 5 reactions.
The model file names no subsystems; reactions are grouped by the subsystem or pathway that their identifiers have in BiGG, VMH, KEGG or MetaCyc, so a group may be only a fragment of its pathway.

1. chenodeoxycholoyltaurine amidohydrolase
   H2O + Taurochenodeoxycholate => taur + Chenodeoxycholate  (cytosol)

2. 3alpha,7alpha,12alpha-trihydroxy-5beta-cholestanoate,NADPH:oxygenoxidoreductase (26-hydroxylating)
   NADPH + O2 + H+ + 3alpha,7alpha,12alpha-Trihydroxy-5beta-cholestan-26-al => H2O + NADP + 3alpha,7alpha,12alpha-Trihydroxy-5beta-cholestanate  (cytosol)

3. cholest-5-ene-3beta,7alpha-diol:NAD+ 3-oxidoreductase
   NAD + 7alpha-Hydroxycholesterol => NADH + H+ + 7alpha-Hydroxycholest-4-en-3-one  (cytosol)

4. Taurocholate amidohydrolase
   H2O + Taurocholate => taur + Cholate  (cytosol)

5. 3alpha,7alpha-dihydroxy-5beta-cholanoyl-CoA:glycineN-choloyltransferase
   Glycine + Chenodeoxycholoyl-CoA => CoA + Chenodeoxyglycocholate  (cytosol)